# Mycolic acid biosynthesis - Thauera humireducens SgZ-1
KEGG pathway thu00074
Organism: Thauera humireducens SgZ-1 (Prokaryotes > Bacteria > Betaproteobacteria > Thauera)
Derived from the reference map by orthology, which does not show that the pathway is active here.
Class: Metabolism > Lipid metabolism

[Reactions]
* Malonyl-CoA + Acyl-carrier protein => Malonyl-[acyl-carrier protein]. Malonyl-CoA + Acyl-carrier protein <=> CoA + Malonyl-[acyl-carrier protein] (R01626, EC 2.3.1.39). Catalysed by [acyl-carrier-protein] S-malonyltransferase: AC731_006800.
* Apo-[acyl-carrier protein] => Acyl-carrier protein. CoA + Apo-[acyl-carrier protein] <=> Adenosine 3',5'-bisphosphate + Acyl-carrier protein (R01625, EC 2.7.8.7). Catalysed by holo-[acyl-carrier protein] synthase: AC731_006705.

[Other genes on the map]
* AC731_006790: acyl carrier protein [K02078]
* AC731_019040: phosphopantetheine-binding protein [K02078]
